fatty acid beta-oxidation VI (peroxisome) in an organism or community that the file does not name
Subsystem of GCA_003086385 (mjrimon/Sulfolobus-panGEM), a genome-scale metabolic model of an organism or community that the file does not name. It holds 41 reactions and 2 genes.
The model file names no subsystems; reactions are grouped by the subsystem or pathway that their identifiers have in BiGG, VMH, KEGG or MetaCyc, so a group may be only a fragment of its pathway.

1. (S)-3-Hydroxybutanoyl-CoA:NAD+ oxidoreductase (rxn01451_c0), EC 1.1.1.35
   NAD + (S)-3-Hydroxybutyryl-CoA ⇌ H+ + NADH + Acetoacetyl-CoA  (cytosol)
   Genes: gp_WP_011278437_1

2. 3-Hydroxypropionyl-CoA hydro-lyase (rxn02181_c0), EC 4.2.1.116
   3-Hydroxypropanoyl-CoA ⇌ H2O + Acrylyl-CoA  (cytosol)
   Genes: gp_WP_011278446_1 and gp_WP_011278437_1

3. 3-Hydroxyisopentyl-CoA hydro-lyase (rxn02888_c0), EC 4.2.1.17
   3-Hydroxyisovaleryl-CoA ⇌ H+ + H2O + Dimethylacryloyl-CoA  (cytosol)
   Genes: gp_WP_011278446_1 and gp_WP_011278437_1

4. (S)-3-Hydroxydodecanoyl-CoA hydro-lyase (rxn02911_c0), EC 4.2.1.74
   (S)-3-Hydroxydodecanoyl-CoA ⇌ H2O + (2E)-Dodecenoyl-CoA  (cytosol)
   Genes: gp_WP_011278446_1 and gp_WP_011278437_1

5. (2S,3S)-3-Hydroxy-2-methylbutanoyl-CoA hydro-liase (rxn02934_c0), EC 4.2.1.17
   2-methyl-3-hydroxy-butyryl-CoA ⇌ H2O + Tiglyl-CoA  (cytosol)
   Genes: gp_WP_011278446_1 and gp_WP_011278437_1

6. Enoyl-CoA-hydratase-1 (rxn13450_c0), EC 4.2.1.17
   H+ + H2O + Tiglyl-CoA ⇌ 3-Hydroxy-2-methyl-butyryl-CoA  (cytosol)
   Genes: gp_WP_011278446_1 and gp_WP_011278437_1

7. (S)-3-Hydroxyisobutyryl-CoA hydro-lyase (rxn02949_c0), EC 4.2.1.17
   H2O + Methacrylyl-CoA ⇌ (S)-3-Hydroxyisobutyryl-CoA  (cytosol)
   Genes: gp_WP_011278446_1 and gp_WP_011278437_1

8. (S)-3-Hydroxyhexadecanoyl-CoA:NAD+ oxidoreductase (rxn03239_c0), EC 1.1.1.35
   NAD + (S)-3-Hydroxyhexadecanoyl-CoA ⇌ H+ + NADH + 3-Oxopalmitoyl-CoA  (cytosol)
   Genes: gp_WP_011278437_1

9. (S)-3-Hydroxyhexadecanoyl-CoA hydro-lyase (rxn03240_c0), EC 4.2.1.74
   (S)-3-Hydroxyhexadecanoyl-CoA ⇌ H2O + (2E)-Hexadecenoyl-CoA  (cytosol)
   Genes: gp_WP_011278446_1 and gp_WP_011278437_1

10. (S)-3-Hydroxydodecanoyl-CoA:NAD+ oxidoreductase (rxn03242_c0), EC 1.1.1.35
   NAD + (S)-3-Hydroxydodecanoyl-CoA ⇌ H+ + NADH + 3-Oxododecanoyl-CoA  (cytosol)
   Genes: gp_WP_011278437_1

11. (S)-Hydroxydecanoyl-CoA:NAD+ oxidoreductase (rxn03244_c0), EC 1.1.1.35
   NAD + (S)-Hydroxydecanoyl-CoA ⇌ H+ + NADH + 3-Oxodecanoyl-CoA  (cytosol)
   Genes: gp_WP_011278437_1

12. (S)-Hydroxydecanoyl-CoA hydro-lyase (rxn03245_c0), EC 4.2.1.74
   (S)-Hydroxydecanoyl-CoA ⇌ H2O + (2E)-Decenoyl-CoA  (cytosol)
   Genes: gp_WP_011278446_1 and gp_WP_011278437_1

13. (S)-Hydroxyoctanoyl-CoA:NAD+ oxidoreductase (rxn03246_c0), EC 1.1.1.35
   NAD + (S)-Hydroxyoctanoyl-CoA ⇌ H+ + NADH + 3-Oxooctanoyl-CoA  (cytosol)
   Genes: gp_WP_011278437_1

14. (S)-Hydroxyoctanoyl-CoA hydro-lyase (rxn03247_c0), EC 4.2.1.74
   (S)-Hydroxyoctanoyl-CoA ⇌ H2O + (2E)-Octenoyl-CoA  (cytosol)
   Genes: gp_WP_011278446_1 and gp_WP_011278437_1

15. (S)-Hydroxyhexanoyl-CoA:NAD+ oxidoreductase (rxn03249_c0), EC 1.1.1.35
   NAD + (S)-Hydroxyhexanoyl-CoA ⇌ H+ + NADH + 3-Oxohexanoyl-CoA  (cytosol)
   Genes: gp_WP_011278437_1

16. (S)-Hydroxyhexanoyl-CoA hydro-lyase (rxn03250_c0), EC 4.2.1.74
   (S)-Hydroxyhexanoyl-CoA ⇌ H2O + (2E)-Hexenoyl-CoA  (cytosol)
   Genes: gp_WP_011278446_1 and gp_WP_011278437_1

17. 3alpha,7alpha,24-trihydroxy-5beta-cholestanoyl-CoA:NAD+ oxidoreductase (rxn03287_c0), EC 1.1.1.35
   NAD + 3alpha,7alpha,24-Trihydroxy-5beta-cholestanoyl-CoA ⇌ H+ + NADH + 3alpha,7alpha-Dihydroxy-5beta-24-oxocholestanoyl-CoA  (cytosol)
   Genes: gp_WP_011278437_1

18. 3alpha,7alpha,12alpha,24-tetrahydroxy-5beta-cholestanoyl-CoA:NAD+ oxidoreductase (rxn03289_c0), EC 1.1.1.35
   NAD + 3alpha,7alpha,12alpha,24-Tetrahydroxy-5beta-cholestanoyl-CoA ⇌ H+ + NADH + 3alpha,7alpha,12alpha-Trihydroxy-5beta-24-oxocholestanoyl-CoA  (cytosol)
   Genes: gp_WP_011278437_1

19. 3alpha,7alpha,12alpha,24-tetrahydroxy-5beta-cholestanoyl-CoA:NAD+ oxidoreductase (rxn15495_c0), EC 1.1.1.35
   NAD + (24R,25R)-3alpha,7alpha,12alpha,24-Tetrahydroxy-5beta-cholestan-26- oyl-CoA ⇌ H+ + NADH + 3alpha,7alpha,12alpha-Trihydroxy-5beta-24-oxocholestanoyl-CoA  (cytosol)
   Genes: gp_WP_011278437_1

20. (3S)-3-Hydroxyacyl-CoA:NAD+ oxidoreductase (rxn03860_c0), EC 1.1.1.35
   NAD + (Hydroxymethylphenyl)succinyl-CoA ⇌ H+ + NADH + Benzoylsuccinyl-CoA  (cytosol)
   Genes: gp_WP_011278437_1

21. cis-2-Methyl-5-isopropylhexa-2,5-dienoyl-CoA hydro-lyase (rxn04274_c0), EC 4.2.1.17
   H2O + cis-2-Methyl-5-isopropylhexa-2,5-dienoyl-CoA ⇌ 3-Hydroxy-2,6-dimethyl-5-methylene-heptanoyl-CoA  (cytosol)
   Genes: gp_WP_011278446_1 and gp_WP_011278437_1

22. trans-2-Methyl-5-isopropylhexa-2,5-dienoyl-CoA hydro-lyase (rxn04275_c0), EC 4.2.1.17
   H2O + trans-2-Methyl-5-isopropylhexa-2,5-dienoyl-CoA ⇌ 3-Hydroxy-2,6-dimethyl-5-methylene-heptanoyl-CoA  (cytosol)
   Genes: gp_WP_011278446_1 and gp_WP_011278437_1

23. (S)-3-hydroxyacyl-CoA:NAD+ oxidoreductase (rxn04750_c0), EC 1.1.1.35
   H+ + NADH + 3-Oxoadipyl-CoA → NAD + (3S)-3-Hydroxyadipyl-CoA  (cytosol)
   Genes: gp_WP_011278437_1

24. (3S)-3-hydroxyacyl-CoA hydro-lyase (rxn04751_c0), EC 4.2.1.17
   H2O + 5-Carboxy-2-pentenoyl-CoA ⇌ H+ + (3S)-3-Hydroxyadipyl-CoA  (cytosol)
   Genes: gp_WP_011278446_1 and gp_WP_011278437_1

25. (3S)-3-Hydroxyacyl-CoA:NAD+ oxidoreductase (rxn06037_c0), EC 1.1.1.35
   NAD + (S)-3-Hydroxyacyl-CoA ⇌ H+ + NADH + 3-Oxoacyl-CoA  (cytosol)
   Genes: gp_WP_011278437_1

26. (3S)-3-Hydroxyacyl-CoA hydro-lyase (rxn06216_c0), EC 4.2.1.74
   (S)-3-Hydroxyacyl-CoA ⇌ H2O + trans-2-Enoyl-CoA  (cytosol)
   Genes: gp_WP_011278446_1 and gp_WP_011278437_1

27. (3R)-3-Hydroxyacyl-CoA hydro-lyase (rxn06347_c0), EC 4.2.1.17
   (R)-3-Hydroxyacyl-CoA ⇌ H2O + cis-2,3-Dehydroacyl-CoA  (cytosol)
   Genes: gp_WP_011278446_1 and gp_WP_011278437_1

28. (S)-3-Hydroxytetradecanoyl-CoA:NAD+ oxidoreductase (rxn06777_c0), EC 1.1.1.35
   H+ + NADH + 3-Oxotetradecanoyl-CoA → NAD + (S)-3-Hydroxytetradecanoyl-CoA  (cytosol)
   Genes: gp_WP_011278437_1

29. (S)-3-Hydroxytetradecanoyl-CoA hydro-lyase (rxn03241_c0), EC 4.2.1.74
   (S)-3-Hydroxytetradecanoyl-CoA ⇌ H2O + (2E)-Tetradecenoyl-CoA  (cytosol)
   Genes: gp_WP_011278446_1 and gp_WP_011278437_1

30. rxn07679 (rxn07679_c0), EC 4.2.1.74
   3-Hydroxy-OPC8-CoA ⇌ H2O + trans-2-Enoyl-OPC8-CoA  (cytosol)
   Genes: gp_WP_011278446_1 and gp_WP_011278437_1

31. rxn07680 (rxn07680_c0), EC 1.1.1.35
   NAD + 3-Hydroxy-OPC8-CoA ⇌ H+ + NADH + 3-Oxo-OPC8-CoA  (cytosol)
   Genes: gp_WP_011278437_1

32. rxn07683 (rxn07683_c0), EC 4.2.1.74
   3-Hydroxy-OPC6-CoA ⇌ H2O + trans-2-Enoyl-OPC6-CoA  (cytosol)
   Genes: gp_WP_011278446_1 and gp_WP_011278437_1

33. rxn07684 (rxn07684_c0), EC 1.1.1.35
   NAD + 3-Hydroxy-OPC6-CoA ⇌ H+ + NADH + 3-Oxo-OPC6-CoA  (cytosol)
   Genes: gp_WP_011278437_1

34. rxn07687 (rxn07687_c0), EC 4.2.1.74
   3-Hydroxy-OPC4-CoA ⇌ H2O + trans-2-Enoyl-OPC4-CoA  (cytosol)
   Genes: gp_WP_011278446_1 and gp_WP_011278437_1

35. rxn07688 (rxn07688_c0), EC 1.1.1.35
   NAD + 3-Hydroxy-OPC4-CoA ⇌ H+ + NADH + 3-Oxo-OPC4-CoA  (cytosol)
   Genes: gp_WP_011278437_1

36. 3-hydroxy-5-methylhex-4-enoyl-CoA hydro-lyase (rxn07882_c0), EC 4.2.1.17
   H2O + (2E)-5-Methylhexa-2,4-dienoyl-CoA ⇌ 3-Hydroxy-5-methylhex-4-enoyl-CoA  (cytosol)
   Genes: gp_WP_011278446_1 and gp_WP_011278437_1

37. 3-hydroxy-5-methylhex-4-enoyl-CoA:NAD+ oxidoreductase (rxn07883_c0), EC 1.1.1.35
   NAD + 3-Hydroxy-5-methylhex-4-enoyl-CoA ⇌ H+ + NADH + 5-Methyl-3-oxo-4-hexenoyl-CoA  (cytosol)
   Genes: gp_WP_011278437_1

38. 3-hydroxyacyl-CoA dehydratase (3-hydroxyoctadecanoyl-CoA) (rxn08413_c0), EC 4.2.1.17
   (S)-3-Hydroxyoctadecanoyl-CoA ⇌ H2O + (2E)-Octadecenoyl-CoA  (cytosol)
   Genes: gp_WP_011278446_1 and gp_WP_011278437_1

39. 3-hydroxyacyl-CoA dehydrogenase (3-oxooctadecanoyl-CoA) (rxn08700_c0), EC 1.1.1.35
   NAD + (S)-3-Hydroxyoctadecanoyl-CoA → H+ + NADH + 3-Oxostearoyl-CoA  (cytosol)
   Genes: gp_WP_011278437_1

40. Enoyl-CoA hydratase (rxn11152_c0), EC 4.2.1.17
   H+ + H2O + Methacrylyl-CoA ⇌ 3-Hydroxyisobutyryl-CoA  (cytosol)
   Genes: gp_WP_011278446_1 and gp_WP_011278437_1

41. 3-Hydroxy-2-methylpropanoate:NAD+ oxidoreductase (rxn15510_c0), EC 1.1.1.35
   NAD + (2R)-3-hydroxy-2-methylpropanoate ⇌ H+ + NADH + (2S)-2-methyl-3-oxopropanoate  (cytosol)
   Genes: gp_WP_011278437_1

Genes: gp_WP_011278437_1, gp_WP_011278446_1